AGORA2 Shigella flexneri 2a strain BS1025: Pyruvate metabolism
Organism: Shigella flexneri 2a strain BS1025
23 reactions and 33 genes.

1. acetaldehyde dehydrogenase (acetylating) (ACALD), EC 1.2.1.10
   Acetaldehyde + CoA + NAD+ <-> Acetyl-CoA + H+ + NADH  (cytosol)
   Genes: ABY54_RS23430

2. Acetyl-CoA:carbon-dioxide ligase (ADP-forming) (ACCOACL), EC 6.4.1.2
   Acetyl-CoA + Carboxybiotin-carboxyl-carrier protein -> Holocarboxylase (biotin covalent bound to Lys residue of apoC) + Malonyl-CoA  (cytosol)
   Genes: ABY54_RS06070 and ABY54_RS12405

3. Pyruvate-flavodoxin oxidoreductase (EC 1.2.7.-) (POR4), EC 1.2.7.1
   Acetyl-CoA + CO2 + Reduced ferredoxin <-> CoA + Oxidized ferredoxin + H+ + Pyruvate  (cytosol)
   Genes: ABY54_RS13180

4. D-Lactate Dehydrogenase (LDH_D), EC 1.1.1.28
   D-lactate + NAD+ <-> H+ + NADH + Pyruvate  (cytosol)
   Genes: ABY54_RS08410 or ABY54_RS01535

5. pyruvate formate lyase (PFL), EC 2.3.1.54
   CoA + Pyruvate -> Acetyl-CoA + Formate  (cytosol)
   Genes: (ABY54_RS04400 or ABY54_RS11225 or ABY54_RS18130) or (ABY54_RS04405 or ABY54_RS15405 or ABY54_RS18135)

6. phosphotransacetylase (PTAr), EC 2.3.1.8
   Acetyl-CoA + phosphate <-> Acetyl phosphate + CoA  (cytosol)
   Genes: ABY54_RS05975

7. acetate kinase (ACKr), EC 2.7.2.1
   Acetate + ATP <-> Acetyl phosphate + ADP  (cytosol)
   Genes: ABY54_RS05970 or ABY54_RS11220

8. acylphosphatase (2) (ACYP_2), EC 3.6.1.7
   Acetyl phosphate + H2O -> Acetate + H+ + phosphate  (cytosol)
   Genes: ABY54_RS19740

9. pyruvate oxidase (POX), EC 1.2.2.2
   H2O + Pyruvate + Ubiquinone-8 -> Acetate + CO2 + Ubiquinol-8  (cytosol)
   Genes: ABY54_RS06990

10. 2-Oxogluterate synthase (AKGS), EC 1.2.4.2, 1.8.1.4, 2.3.1.61
   CO2 + NADH + Succinyl-CoA -> 2-Oxoglutarate + CoA + NAD+  (cytosol)
   Genes: ABY54_RS10940 or ABY54_RS10935

11. alcohol dehydrogenase (glycerol) (ALCD19), EC 1.1.1.1
   D-Glyceraldehyde + H+ + NADH <-> Glycerol + NAD+  (cytosol)
   Genes: ABY54_RS23430 or ABY54_RS16735 or ABY54_RS23345 or ABY54_RS16835

12. Lactaldehyde Dehydrogenase (LCADi), EC 1.2.1.22
   H2O + (S)-lactaldehyde + NAD+ -> 2 H+ + L-lactate + NADH  (cytosol)
   Genes: ABY54_RS16840 or ABY54_RS06245

13. L-Lactate dehydrogenase, irreversible (L_LACD)
   2 Ferricytochrome c + L-lactate -> 2 Ferrocytochrome C + 2 H+ + Pyruvate  (cytosol)
   Genes: ABY54_RS08015

14. L-Lactate dehydrogenase (ubiquinone) (L_LACD2), EC 1.1.2.3
   L-lactate + Ubiquinone-8 -> Pyruvate + Ubiquinol-8  (cytosol)
   Genes: ABY54_RS08015

15. L-Lactate dehydrogenase (menaquinone) (L_LACD3), EC 1.1.2.3
   L-lactate + Menaquinone 8 -> Menaquinol 8 + Pyruvate  (cytosol)
   Genes: ABY54_RS08015

16. Malic Enzyme (NADP) (ME2), EC 1.1.1.40
   L-malate + NADP+ -> CO2 + NADPH + Pyruvate  (cytosol)
   Genes: ABY54_RS13845

17. phosphoenolpyruvate carboxylase, reversible (PPCr), EC 4.1.1.31
   H+ + Oxaloacetate + phosphate <-> CO2 + H2O + Phosphoenolpyruvate  (cytosol)
   Genes: ABY54_RS04425

18. Dihydroxyacetone phosphotransferase (DHAPT), EC 2.7.1.121
   glycerone + Phosphoenolpyruvate -> Dihydroxyacetone phosphate + Pyruvate  (cytosol)
   Genes: ABY54_RS17430 or ABY54_RS17430 or ABY54_RS17430 or ABY54_RS17425 or ABY54_RS17430 or ABY54_RS17420

19. Methylglyoxal Synthase (MGSA), EC 4.2.3.3
   Dihydroxyacetone phosphate -> methylglyoxal + phosphate  (cytosol)
   Genes: ABY54_RS19770

20. Lactoylglutathione Lyase (LGTHL), EC 4.4.1.5
   Reduced glutathione + methylglyoxal -> (R)-S-lactoylglutathionate(1-)  (cytosol)
   Genes: ABY54_RS20730

21. Hydroxyacylglutathione Hydrolase (GLYOX), EC 3.1.2.6
   H2O + (R)-S-lactoylglutathionate(1-) -> Reduced glutathione + H+ + D-lactate  (cytosol)
   Genes: ABY54_RS16930

22. D-Lactate dehydrogenase irreversible (D_LACD), EC 1.1.2.4, 1.1.2.5
   2 Ferricytochrome c + D-lactate -> 2 Ferrocytochrome C + 2 H+ + Pyruvate  (cytosol)
   Genes: ABY54_RS08410 or ABY54_RS01535

23. D-lactate dehydrogenase (LDH_D2), EC 1.1.2.4
   D-lactate + Ubiquinone-8 -> Pyruvate + Ubiquinol-8  (cytosol)
   Genes: ABY54_RS08410 or ABY54_RS01535